Lactobacillus kunkeei strain LAan (Tjmoutinho/Lactobacillus): Pyruvate metabolism
Organism: Apilactobacillus kunkeei
7 reactions and 7 genes.
The model file names no subsystems; reactions are grouped by the subsystem or pathway that their identifiers have in BiGG, VMH, KEGG or MetaCyc, so a group may be only a fragment of its pathway.

1. (R)-Lactate:ferricytochrome-c 2-oxidoreductase, EC 1.1.2.4
   2 Cytochrome c3+ + D-Lactate <=> Pyruvate + 2 H+ + 2 Cytochrome c2+  (cytosol)
   Genes: 148814_._10_._peg_._34 or 148814_._10_._peg_._858

2. (R)-Lactate:NAD+ oxidoreductase, EC 1.1.1.28
   NAD + D-Lactate <=> NADH + Pyruvate + H+  (cytosol)
   Genes: (148814_._10_._peg_._34 or 148814_._10_._peg_._858) or (148814_._10_._peg_._34 or 148814_._10_._peg_._858)

3. (S)-Lactate:ferricytochrome-c 2-oxidoreductase, EC 1.1.2.3
   2 Cytochrome c3+ + L-Lactate <=> Pyruvate + 2 H+ + 2 Cytochrome c2+  (cytosol)
   Genes: 148814_._10_._peg_._333 or 148814_._10_._peg_._616

4. phosphate:oxaloacetate carboxy-lyase (adding phosphate;phosphoenolpyruvate-forming), EC 4.1.1.31
   Phosphate + Oxaloacetate + H+ <=> H2O + CO2 + Phosphoenolpyruvate  (cytosol)
   Genes: 148814_._10_._peg_._1132

5. oxaloacetate carboxy-lyase (pyruvate-forming), EC 1.1.1.38, 1.1.1.40, 4.1.1.112
   Oxaloacetate + H+ => CO2 + Pyruvate  (cytosol)
   Genes: 148814_._10_._peg_._695

6. (S)-malate:NAD+ oxidoreductase (decarboxylating), EC 1.1.1.38, 1.1.1.39
   NAD + L-Malate => NADH + CO2 + Pyruvate  (cytosol)
   Genes: 148814_._10_._peg_._1346

7. Pyruvaldehyde:NAD+ oxidoreductase, EC 1.2.1.22, 1.2.1.23, 1.2.1.3
   H2O + NAD + 2-Oxopropanal => NADH + Pyruvate + 2 H+  (cytosol)